EMBL GEMs Neisseria lactamica 020 06, a genome-scale metabolic model of Neisseria lactamica 020 06: subsystems with one or two reactions
The model file names no subsystems; reactions are grouped by the subsystem or pathway that their identifiers have in BiGG, VMH, KEGG or MetaCyc, so a group may be only a fragment of its pathway.

Aminosugars metabolism
- N-Acetyl-D-glucosamine 6-phosphate <=> N-Acetyl-D-glucosamine 1-phosphate in the cytosol. Phosphoacetylglucosamine mutase (EC 5.4.2.3), no gene assigned.

Propanoate metabolism
- ATP + CoA + Propionate (n-C3:0) => AMP + Propanoyl-CoA + Diphosphate in the cytosol. Acetyl-CoA synthase (propionate) (EC 6.2.1.17), encoded by WP_013448578.1.

Alternate Carbon, Butanediol Metabolism
- CoA + NAD+ + R Acetoin => Acetaldehyde + Acetyl-CoA + H+ + NADH in the cytosol. Acetoin dehydrogenase, no gene assigned.

Nucleotides and nucleic acids
- ATP + Deoxycytidine => ADP + DCMP + H+ in the cytosol. Deoxycytidine kinase (EC 2.7.1.145, 2.7.1.213, 2.7.1.74), no gene assigned.

Purine metabolism (De novo)
- 5-amino-1-(5-phospho-D-ribosyl)imidazole + ATP + CO2 + H2O => 5-amino-1-(5-phospho-D-ribosyl)imidazole-4-carboxylate + ADP + 2 H+ + Phosphate in the cytosol. Phosphoribosylaminoimidazole carboxylase  ATP dependent, encoded by WP_013448841.1 and WP_013449086.1.

ATP-driven transport
- ATP [cytosol] + H2O [cytosol] + L-Asparagine [extracellular space] => ADP [cytosol] + L-Asparagine [cytosol] + H+ [cytosol] + Phosphate [cytosol]. L-asparagine transport via ABC system, no gene assigned.

Aromatic Compound degradation
- CoA + 4 H+ + O-Succinylbenzoyl-CoA <=> Succinyl-CoA + Benzoyl-CoA in the cytosol. Benzoylsuccinyl-CoA thiolase, no gene assigned.
- 4 H+ + Succinyl-CoA + Benzoate <=> Succinate + Benzoyl-CoA in the cytosol. Succinyl:benzoate CoA transferase, no gene assigned.

Butanoate metabolism
- NAD+ + R R 2 3 Butanediol <=> H+ + NADH + R Acetoin in the cytosol. R R  butanediol dehydrogenase (EC 1.1.1.4), encoded by DV311_RS01820 [WP_003710472_1].
- CO2 + H2O <=> H+ + Bicarbonate in the cytosol. HCO3 equilibration reaction (EC 4.2.1.1), encoded by WP_003714612.1 (can also be spontaneous).

Nucleotides
- CTP + DCMP <=> CDP + DCDP in the cytosol. Adenylate kinase, no gene assigned.
- ATP + H+ + Sulfate => Adenosine 5'-phosphosulfate + Diphosphate in the cytosol. Sulfate adenylyltransferase (EC 2.7.7.4), encoded by WP_002213549.1 and WP_013448885.1.

Purine metabolism
- ATP + Deoxyadenosine => ADP + DAMP + H+ in the cytosol. Deoxyadenosine kinase (EC 2.7.1.76), no gene assigned.

Pyrimidine metabolism
- CTP + H+ + H2O => Ammonium + UTP in the cytosol. DCTP deaminase (EC 3.5.4.13), encoded by dcd [WP_003712814_1].
- Cytidine + ITP => CMP + H+ + IDP in the cytosol. ITP:cytidine 5'-phosphotransferase (EC 2.7.1.48), no gene assigned.

Riboflavin metabolism
- GTP + 3 H2O => Formate + 2 H+ + Diphosphate + 2 5 Diamino 6 hydroxy 4 5 phosphoribosylamino pyrimidine in the cytosol. GTP cyclohydrolase II, encoded by WP_003710031.1 or WP_013448937.1.
- H+ + H2O + 2 5 Diamino 6 hydroxy 4 5 phosphoribosylamino pyrimidine => 5-Amino-6-(5'-phosphoribosylamino)uracil + Ammonium in the cytosol. Diaminohydroxyphosphoribosylaminopyrimidine deaminase, encoded by WP_013449456.1.

Fatty Acid Degradation
- ATP + CoA + Tetradecanoate (n-C14:0) => AMP + Diphosphate + Tetradecanoyl-CoA (n-C14:0CoA) in the cytosol. Fatty acid  CoA ligase  tetradecanoate, encoded by WP_013448976.1.

Fructose and mannose metabolism
- D-Fructose 1-phosphate <=> Dihydroxyacetone phosphate + D-Glyceraldehyde in the cytosol. D Fructose 1 phosphate D glyceraldehyde 3 phosphate lyase (EC 4.1.2.13), no gene assigned.

Energy Metabolism
- 2 Fe3+ [extracellular space] + Ubiquinol [cytosol] => 2 Fe2+ [extracellular space] + 2 H+ [extracellular space] + Ubiquinone [cytosol]. Quinon:iron(III) oxidoreductase, no gene assigned.
- 3 H+ [cytosol] + NADH [cytosol] + Ubiquinone [cytosol] => NAD+ [cytosol] + 2 H+ [extracellular space] + Ubiquinol [cytosol]. NADH dehydrogenase, encoded by WP_013449637.1.

Central Metabolism
- H+ + NADPH + Succinic semialdehyde <=> Gamma-hydroxybutyrate + NADP+ in the cytosol. Gamma-hydroxybutyrate dehydrogenase (NADPH) (EC 1.1.1.-, 1.1.1.), encoded by WP_013448677.1.

Glyoxylate Metabolism
- Glyoxylate + H+ + NADH => Glycolate + NAD+ in the cytosol. Glycolate dehydrogenase (NAD) (EC 1.1.1.79), encoded by WP_013448677.1.

Glyoxylate and dicarboxylate metabolism
- Glycolate + O2 => Glyoxylate + Hydrogen peroxide in the cytosol. Glycolate oxidase (EC 1.1.3.15), encoded by WP_042508359.1.

Calvin cycle/Pentose phosphate pathway
- (R)-S-Lactoylglutathione <=> Reduced glutathione + Methylglyoxal in the cytosol. Glyoxalase I; Ni-dependent (EC 4.4.1.5), encoded by WP_036470332.1.

Glutathione metabolism
- Reduced glutathione + H2O => Cys-Gly + L-Glutamate in the cytosol. Glutathione hydralase (periplasmic) (EC 3.4.19, 3.4.19.13), no gene assigned.

Tyrosine metabolism
- 2-Hydroxyhepta-2-4-dienedioate <=> 2-Oxohept-3-ene-1,7-dioate in the cytosol. 2-hydroxyhepta-2,4-diene-1,7-dioate isomerase, encoded by WP_013449022.1.
- H2O + 2-Oxohept-3-ene-1,7-dioate => 2,4-Dihydroxyhept-2-enedioate in the cytosol. 2-oxo-hept-3-ene-1,7-dioate hydratase (EC 4.2.1.-), no gene assigned.

Nucleotide Metabolism
- H+ + H2O + 5-Methylcytosine <=> Ammonium + Thymine in the cytosol. 5-Methylcytosine aminohydrolase (EC 3.5.4.1), encoded by WP_013449134.1.

Polyprenyl Metabolism
- 2-C-methyl-D-erythritol 2,4-cyclodiphosphate + H+ => 1-hydroxy-2-methyl-2-(E)-butenyl 4-diphosphate + H2O in the cytosol. 2C-methyl-D-erythritol 2,4 cyclodiphosphate dehydratase, encoded by WP_013449004.1.

Vitamins and Cofactor Biosynthesis
- 2-C-methyl-D-erythritol 2,4-cyclodiphosphate + H+ + Ferredoxin (reduced form 4:2) => 1-hydroxy-2-methyl-2-(E)-butenyl 4-diphosphate + H2O + Ferredoxin (oxidized form 4:2) in the cytosol. 2C-methyl-D-erythritol 2,4 cyclodiphosphate dehydratase, encoded by WP_013449004.1.
- D-4'-Phosphopantothenate + CTP + L-Cysteine => N-((R)-4-Phosphopantothenoyl)-L-cysteine + CDP + H+ + Phosphate in the cytosol. Phosphopantothenate-cysteine ligase (EC 6.3.2.5), encoded by WP_013448617.1.

Starch and sucrose metabolism
- Maltose + Phosphate => D-Glucose + Beta D Glucose 1 phosphate in the cytosol. Maltose phosphorylase (EC 2.4.1.8), encoded by WP_013448477.1.

Respiratory chain
- H+ + NADPH + Menaquinone 6 => NADP+ + Menaquinol 6 in the cytosol. NADPHQR, encoded by WP_003712594.1.

Other
- H+ + Ammonia <=> Ammonium in the cytosol. Ammomnium proton dissociation, spontaneous (no gene).

Biomass and maintenance functions
- ATP + H2O => ADP + H+ + Phosphate in the cytosol. Nucleoside-triphosphatase (ATP) (EC 3.6.4.9), encoded by WP_013449217.1 or WP_013449627.1 or WP_042508349.1.
- ATP + H2O => ADP + H+ + Phosphate in the cytosol. ATP maintenance requirement (EC 3.6.1.15, 3.6.1.3, 3.6.1.5), spontaneous (no gene).

Amino Acid Metabolism
- N2-Acetyl-L-ornithine + L-Glutamate <=> N-Acetyl-L-glutamate + Ornithine in the cytosol. Ornithine transacetylase (EC 2.3.1.35), encoded by WP_013449591.1.

Gluconeogenesis
- H+ + Pyruvate + Lipoamide => CO2 + S-Acetyldihydrolipoamide in the cytosol. Pyruvate dehydrogenase (lipoamide) (EC 1.2.4.1), encoded by aceE [WP_003713642_1].
- CoA + S-Acetyldihydrolipoamide <=> Acetyl-CoA + Dihydrolipoamide in the cytosol. Pyruvate dehydrogenase (dihydrolipoamide) reversible (EC 2.3.1.12), encoded by aceF [WP_013449025_1].

Carbohydrates and related molecules
- Beta D glucose 6 phosphate <=> Beta D Glucose 1 phosphate in the cytosol. B phosphoglucomutase (EC 5.4.2.6), encoded by WP_013448478.1.

Respiration
- ATP + Diphosphate => ADP + Inorganic triphosphate in the cytosol. Polyphosphate kinase, encoded by WP_003708333.1 or WP_013449565.1.
- ATP + Phosphate => ADP + Diphosphate in the cytosol. Polyphosphate kinase, encoded by WP_013449565.1.

Redox Metabolism
- Hydrogen peroxide + Methanol => Formaldehyde + 2 H2O in the cytosol. Peroxidase (multiple substrates) (EC 1.11.1.7), no gene assigned.

Vitamin B6 metabolism
- O2 + Pyridoxine => Hydrogen peroxide + Pyridoxal in the cytosol. Pyridoxine oxidase (EC 1.4.3.5), encoded by WP_013449040.1.

Pyridoxine Metabolism
- 2 Hydrogen peroxide + Pyridoxamine => 2 H2O + Ammonium + 0.5 O2 + Pyridoxal in the cytosol. Pyridoxal oxidase (EC 1.4.3.5), encoded by WP_013449040.1.

Pentose and glucuronate interconversions
- ATP + D-Ribulose => ADP + H+ + D-Ribulose 5-phosphate in the cytosol. RBK Dr (EC 2.7.1.16, 2.7.1.47), no gene assigned.

Glycine, serine and threonine metabolism
- L-Serine => H+ + Pyruvate + Ammonia in the cytosol. SER AL (EC 4.3.1.19), encoded by WP_013449160.1.

Oxidoreduction of electron transfer metabolites
- H+ + NADPH + Succinyl-CoA <=> CoA + NADP+ + Succinic semialdehyde in the cytosol. Succinyl-coA reductase (NADPH) (EC 1.2.1.76), encoded by WP_013448745.1.

Lipopolysaccharide biosynthesis
- DTDP-L-rhamnose + NADP+ <=> DTDP-4-dehydro-6-deoxy-L-mannose + H+ + NADPH in the cytosol. DTDP-4-dehydrorhamnose reductase (EC 1.1.1.133), encoded by rfbD [WP_013449253_1].

Cofactor and Prosthetic Group Metabolism
- Hydrogen peroxide + Reduced thioredoxin => 2 H2O + Oxidized thioredoxin in the cytosol. Hydrogen peroxide reductase (thioredoxin) (EC 1.11.1.16), encoded by (trxA [WP_002247584_1] and WP_013449256.1) or (WP_013449256.1 and WP_013449484.1).

Amino acids and related molecules
- L-Cysteine + H2O => H+ + Hydrogen sulfide + Ammonium + Pyruvate in the cytosol. Tryptophanase  L cysteine (EC 4.4.1.1, 4.4.1.28, 4.4.1.8), encoded by WP_013449215.1.

Tryptophan metabolism
- 2-Oxoglutarate + L-Tryptophan <=> L-Glutamate + Indolepyruvate in the cytosol. Tryptophan transaminase (EC 2.6.1.27), encoded by WP_013448600.1.